GCA_014931415.1 (dienerlab/2026_strain_course): glucosylglycerol biosynthesis
Organism: an organism or community that the file does not name
8 reactions and 3 genes.

- H+ + NADH + Glycerone-phosphate → NAD + Glycerol-3-phosphate in the cytosol. sn-Glycerol-3-phosphate:NAD+ 2-oxidoreductase (EC 1.1.1.94), encoded by CP063121_1_476.
- H+ + NADPH + Glycerone-phosphate → NADP + Glycerol-3-phosphate in the cytosol. sn-Glycerol-3-phosphate:NADP+ 2-oxidoreductase (EC 1.1.1.94), encoded by CP063121_1_476.
- ATP + Glucose-1-phosphate ⇌ PPi + ADPglucose in the cytosol. ATP:alpha-D-glucose-1-phosphate adenylyltransferase (EC 2.7.7.27), encoded by CP063121_1_1519.
- Glucose-1-phosphate ⇌ D-glucose-6-phosphate in the cytosol. alpha-D-Glucose 1-phosphate 1,6-phosphomutase (EC 5.4.2.2), encoded by CP063121_1_776.
- Ribose 1-phosphate ⇌ ribose-5-phosphate in the cytosol. D-Ribose 1,5-phosphomutase (EC 5.4.2.2), encoded by CP063121_1_776.
- alpha-D-Hexose 1-phosphate ⇌ alpha-D-Hexose 6-phosphate in the cytosol. alpha-D-Hexose 1-phosphate 1,6-phosphomutase (EC 5.4.2.2), encoded by CP063121_1_776.
- Glucose-1-phosphate ⇌ beta-D-Glucose 6-phosphate in the cytosol. alpha-D-glucose 1,6-phosphomutase (EC 5.4.2.2), encoded by CP063121_1_776.
- Ribose 1-phosphate ⇌ alpha-D-Ribose 5-phosphate in the cytosol. D-Ribose 1,5-phosphomutase (EC 5.4.2.2), encoded by CP063121_1_776.

Genes: CP063121_1_476, CP063121_1_1519, CP063121_1_776